One subsystem of Path2Models BMID000000142643, a genome-scale metabolic model of Nostoc sp. (strain ATCC 29411 / PCC 7524): 1 reaction and 2 genes.
The model assigns no subsystems; reactions are grouped by the KEGG pathway of their KEGG reaction, so a group may be only a fragment of its pathway. Arrows are two-way because the pipeline did not curate directions.

reaction | equation | compartment | EC | gene rule | PMID
GDPmannose:dolichyl-phosphate O-beta-D-mannosyltransferase | H(+) + GDP-alpha-D-mannose + Dolichyl phosphate <=> Dolichyl phosphate D-mannose + GDP(2-) | intracellular | 2.4.1.83 | Nos7524_0856 or Nos7524_5352 | -

Genes: Nos7524_0856, Nos7524_5352

Subsystem: N-Glycan biosynthesis